KBase model GCF_001456065.2: genome-scale metabolic model of Clostridium butyricum

The model has 1217 reactions, 1089 metabolites and 931 genes. Metabolites by compartment: cytosol 975, extracellular space 114.
The model file names no subsystems; reactions are grouped by the subsystem or pathway that their identifiers have in BiGG, VMH, KEGG or MetaCyc, so a group may be only a fragment of its pathway.

Subsystems (reactions, genes):
- Reactions with no subsystem: 234, 203
- Exchange and demand reactions: 117, 0
- Glycerophospholipid metabolism: 104, 15
- Pyrimidine metabolism: 66, 50
- Transport: 64, 71
- Purine metabolism: 55, 55
- Transport, Inner Membrane: 42, 92
- Porphyrin and chlorophyll metabolism: 32, 23
- Arginine and proline metabolism: 21, 21
- Glycolysis / Gluconeogenesis: 20, 37
- Glycine, serine and threonine metabolism: 19, 29
- Phenylalanine, tyrosine and tryptophan biosynthesis: 19, 23
- Fatty acid biosynthesis: 19, 10
- Cysteine and methionine metabolism: 15, 14
- Alanine, aspartate and glutamate metabolism: 14, 28
- Folate biosynthesis: 13, 10
- Alternate Carbon Metabolism: 13, 17
- Terpenoid backbone biosynthesis: 13, 9
- Nicotinate and nicotinamide metabolism: 13, 12
- Amino sugar and nucleotide sugar metabolism: 13, 19
- Starch and sucrose metabolism: 12, 16
- Histidine metabolism: 12, 15
- Pentose phosphate pathway: 12, 29
- Ubiquinone and other terpenoid-quinone biosynthesis: 12, 9
- Glyoxylate and dicarboxylate metabolism: 11, 10
- Pantothenate and CoA biosynthesis: 11, 9
- Pentose and glucuronate interconversions: 11, 11
- Galactose metabolism: 11, 19
- Lysine biosynthesis: 10, 9
- Riboflavin metabolism: 9, 5
- Vitamin B6 metabolism: 9, 7
- One carbon pool by folate: 9, 6
- Inorganic Ion Transport and Metabolism: 9, 22
- Valine, leucine and isoleucine biosynthesis: 8, 6
- Pyruvate metabolism: 8, 17
- Peptidoglycan biosynthesis: 7, 5
- Thiamine metabolism: 7, 6
- Streptomycin biosynthesis: 6, 13
- Transport, extracellular: 6, 8
- Fatty acid elongation: 6, 1
- Oxidative Phosphorylation: 6, 6
- Cofactor and Prosthetic Group Biosynthesis: 5, 9
- Glycerolipid metabolism: 5, 10
- Propanoate metabolism: 5, 9
- Nitrogen metabolism: 4, 7
- Fructose and mannose metabolism: 4, 7
- Valine, leucine and isoleucine degradation: 4, 3
- Butanoate metabolism: 4, 5
- Glutathione metabolism: 3, 6
- Lysine degradation: 3, 3
- Citrate cycle (TCA cycle): 3, 3
- Methane metabolism: 3, 5
- Phenylalanine metabolism: 3, 5
- D-Alanine metabolism: 3, 2
- D-Glutamine and D-glutamate metabolism: 3, 3
- beta-Alanine metabolism: 3, 3
- Biosynthesis of siderophore group nonribosomal peptides: 2, 3
- Benzoate degradation: 2, 2
- Cysteine Metabolism: 2, 2
- Tryptophan metabolism: 2, 2
- Taurine and hypotaurine metabolism: 2, 2
- Transport, Vacuolar: 2, 2
- Naphthalene degradation: 2, 3
- Phosphonate and phosphinate metabolism: 2, 4
- Carbon fixation in photosynthetic organisms: 2, 9
- Aminobenzoate degradation: 2, 2
- superpathway of chorismate metabolism: 2, 1
- Biotin metabolism: 2, 3
- adenosylcobalamin biosynthesis II (aerobic): 2, 1
- Fatty acid synthesis: 2, 0
- S-adenosyl-L-methionine cycle I: 1, 1
- (aminomethyl)phosphonate degradation: 1, 1
- Methionine Metabolism: 1, 1
- Purine and Pyrimidine Biosynthesis: 1, 3
- Fatty Acid Degradation: 1, 1
- poly(ribitol phosphate) wall teichoic acid biosynthesis I (B. subtilis): 1, 2
- Sulfur metabolism: 1, 2
- glycerol degradation I: 1, 1
- superpathway of phospholipid biosynthesis I (bacteria): 1, 1
- Peptidoglycan Metabolism: 1, 1
- superoxide radicals degradation: 1, 1
- Ascorbate and aldarate metabolism: 1, 1
- rubber biosynthesis: 1, 2
- glycerol degradation V: 1, 5
- molybdenum cofactor biosynthesis: 1, 2
- ATP biosynthesis: 1, 5
- Carbohydrates and related molecules: 1, 9
- superpathway of methylglyoxal degradation: 1, 1
- aerobic respiration I (cytochrome c): 1, 1
- enterobacterial common antigen biosynthesis: 1, 1
- Selenocompound metabolism: 1, 1
- Channel-type facilitator: 1, 8
- Styrene degradation: 1, 1
- Tyrosine metabolism: 1, 1
- Nucleotide Metabolism: 1, 1
- superpathway of histidine, purine, and pyrimidine biosynthesis: 1, 3
- Transport, Outer Membrane Porin: 1, 1
- sedoheptulose bisphosphate bypass: 1, 3
- Transport, periplasmatic: 1, 17
- Citric Acid Cycle: 1, 0
- L-lysine biosynthesis I: 1, 0
- Teichoic acid biosynthesis: 1, 0
- Fatty Acid Metabolism: 1, 0
- L-isoleucine degradation I: 1, 0
- Valine, leucine, and isoleucine metabolism: 1, 0
- L-leucine degradation I: 1, 0

Biomass reaction GramPositiveBiomass auto biomass: 41.2914 ATP + 0.00793966 NAD + 0.00793966 NADP + 0.00793966 CoA + 0.00793966 FAD + 0.00793966 Pyridoxal phosphate + 0.00793966 S-Adenosyl-L-methionine + 0.261005 L-Glutamate + 0.00793966 Heme + 0.00793966 Mn2+ + 0.409331 Glycine + 0.00793966 Zn2+ + 0.267561 L-Alanine + 0.0424026 GTP + 0.323695 L-Lysine + 0.148326 L-Aspartate + 0.00793966 GSH + 0.00793966 Sulfate + 0.193398 L-Arginine + 0.0261242 CTP + 0.261005 L-Glutamine + 0.216753 L-Serine + 0.00793966 TPP + 0.00793966 Cu2+ + 0.113498 L-Methionine + 0.0282247 UTP + 0.00793966 Ca2+ + 0.0544956 L-Tryptophan + 0.176189 L-Phenylalanine + 41.257 H+ + 0.11104 L-Tyrosine + 0.056954 L-Cysteine + 0.00793966 Tetrahydrofolate + 0.00793966 Cl- + 0.34746 L-Leucine + 0.0191649 dATP + 0.00793966 Putrescine + 0.0819482 L-Histidine + 0.161028 L-Proline + 0.148326 L-Asparagine + 0.00793966 Co2+ + 0.307716 L-Valine + 0.186842 L-Threonine + 0.00793966 Calomide + 0.00793966 10-Formyltetrahydrofolate + 0.00793966 K+ + 0.00793966 Riboflavin + 0.00771436 dGTP + 0.00793966 Mg + 0.00793966 Spermidine + 0.270429 L-Isoleucine + 0.00793966 5-Methyltetrahydrofolate + 0.00771436 dCTP + 0.0191649 TTP + 0.00793966 Siroheme + 0.00180606 Bactoprenyl diphosphate + 0.00793966 Fe2+ + 0.00793966 fe3 + 0.00180606 tcam + 0.00793966 ACP + 0.00793966 2-Demethylmenaquinone 8 + 0.00793966 Menaquinone 8 + 0.00858713 phosphatidylethanolamine dioctadecanoyl + 0.00858713 Phosphatidylglycerol dioctadecanoyl + 0.00793966 Ubiquinone-8 + 0.00180606 Peptidoglycan polymer (n subunits) + 0.00180606 glycerol teichoic acid (n=45), linked, unsubstituted + 0.00180606 glycerol teichoic acid (n=45), linked, D-ala substituted + 0.00180606 glycerol teichoic acid (n=45), linked, glucose substituted + 0.00858713 Diisoheptadecanoylphosphatidylethanolamine + 0.00858713 Dianteisoheptadecanoylphosphatidylethanolamine + 0.00858713 Diisoheptadecanoylphosphatidylglycerol + 0.00858713 Dianteisoheptadecanoylphosphatidylglycerol + 0.00180606 Stearoyllipoteichoic acid (n=24), linked, unsubstituted + 0.00180606 Isoheptadecanoyllipoteichoic acid (n=24), linked, unsubstituted + 0.00180606 Anteisoheptadecanoyllipoteichoic acid (n=24), linked, unsubstituted + 0.00180606 Stearoyllipoteichoic acid (n=24), linked, glucose substituted + 0.00180606 Isoheptadecanoyllipoteichoic acid (n=24), linked, glucose substituted + 0.00180606 Anteisoheptadecanoyllipoteichoic acid (n=24), linked, glucose substituted + 0.00180606 Stearoyllipoteichoic acid (n=24), linked, N-acetyl-D-glucosamine + 0.00180606 Isoheptadecanoyllipoteichoic acid (n=24), linked, N-acetyl-D-glucosamine + 0.00180606 Anteisoheptadecanoyllipoteichoic acid (n=24), linked, N-acetyl-D-glucosamine + 0.00180606 Stearoyllipoteichoic acid (n=24), linked, D-alanine substituted + 0.00180606 Isoheptadecanoyllipoteichoic acid (n=24), linked, D-alanine substituted + 0.00180606 Anteisoheptadecanoyllipoteichoic acid (n=24), linked, D-alanine substituted + 0.00858713 Stearoylcardiolipin (B. subtilis) + 0.00858713 Isoheptadecanoylcardiolipin (B. subtilis) + 0.00858713 Anteisoheptadecanoylcardiolipin (B. subtilis) + Protein biosynthesis + DNA replication + RNA transcription => 45.354 H2O + 41.257 ADP + 41.2491 Phosphate + 0.184905 PPi + 0.00793966 Dimethylbenzimidazole + 0.00793966 Cobinamide + Biomass + 0.00793966 apo-ACP + 0.00722423 Peptidoglycan polymer (n-1 subunits)